A KEGG organism pathway
Organism: Sulfolobus sp. S-194 (Prokaryotes > Archaea > Thermoproteota > Sulfolobus)
Derived from the reference map by orthology, which does not show that the pathway is active here.
Only part of this genome's gene assignments is listed here.

## Genes
prf1 (EWF20_03760): peptide chain release factor subunit 1 [K03265]

Name of this pathway: mRNA surveillance pathway - Sulfolobus sp. S-194
KEGG pathway sull03015
Class: Genetic Information Processing > Translation

The mRNA surveillance pathway is a quality control mechanism that detects and degrades abnormal mRNAs. These pathways include nonsense-mediated mRNA decay (NMD), nonstop mRNA decay (NSD), and no-go decay (NGD). NMD is a mechanism that eliminates mRNAs containing premature translation-termination codons (PTCs). In vertebrates, PTCs trigger efficient NMD when located upstream of an exon junction complex (EJC). Upf3, together with Upf1 and Upf2, may signal the presence of the PTC to the 5'end of the transcript, resulting in decapping and rapid exonucleolytic digestion of the mRNA. In the NSD pathway, which targets mRNAs lacking termination codons, the ribosome is believed to translate through the 3' untranslated region and stall at the end of the poly(A) tail. NSD involves an eRF3-like protein, Ski7p, which is hypothesized to bind the empty A site of the ribosome and recruit the exosome to degrade the mRNA from the 3' end. NGD targets mRNAs with stalls in translation elongation for endonucleolytic cleavage in a process involving the Dom34 and Hbs1 proteins.
